Organism: Bos taurus
Category: Metabolic
Propagated by homology from PW024427

## Description
A triglyceride (TG, triacylglycerol, TAG, or triacylglyceride) is an ester derived from glycerol and three fatty acids. Triglycerides are the main constituents of body fat in humans and other animals, as well as vegetable fat. They are also present in the blood to enable the bidirectional transference of adipose fat and blood glucose from the liver, and are a major component of human skin oils. (Wikipedia) De novo biosynthesis of triglycerides is also known as the phosphatidic acid pathway, and it is mainly associated with the liver and adipose tissue. All membrane-localized enzymes are coloured dark green in the image. First, dihydroxyacetone phosphate (or glycerone phosphate) from glycolysis is used by the cytosolic enzyme glycerol-3-phosphate dehydrogenase [NAD(+)] to synthesize sn-glycerol 3-phosphate. Second, the mitochondrial outer membrane enzyme glycerol-3-phosphate acyltransferase esterifies an acyl-group to the sn-1 position of sn-glycerol 3-phosphate to form 1-acyl-sn-glycerol 3-phosphate (lysophosphatidic acid or LPA). The next three steps are localized to the endoplasmic reticulum membrane. The enzyme 1-acyl-sn-glycerol-3-phosphate acyltransferase converts LPA into phosphatidic acid (1,2-diacyl-sn-glycerol 3-phosphate) by esterifying an acyl-group to the sn-2 position of the glycerol backbone. Next, magnesium-dependent phosphatidate phosphatase catalyzes the conversion of phosphatidic acid into diacylglycerol. Last, the enzyme diacylglycerol O-acyltransferase synthesizes triacylglycerol from diacylglycerol and a fatty acyl-CoA.

## Proteins
Glycerol-3-phosphate dehydrogenase [NAD(+)], cytoplasmic (GPD1, Q5EA88)

## Metabolites
Coenzyme A; DG(22:1(13Z)/18:1(9Z)/0:0); Dihydroxyacetone phosphate; Docosahexaenoyl-CoA; Erucoyl-CoA; Glycerol 3-phosphate; Hydrogen Ion; LysoPA(22:1(13Z)/0:0); NAD; NADH; Oleoyl-CoA; PA(22:1(13Z)/18:1(9Z)); Phosphate; TG(22:1(13Z)/18:1(9Z)/22:6(4Z,7Z,10Z,13Z,16Z,19Z)); Water

## Reactions among these elements
1. Dihydroxyacetone phosphate + NADH => Glycerol 3-phosphate + NAD; enzyme: Glycerol-3-phosphate dehydrogenase [NAD(+)], cytoplasmic (GPD1)
2. Erucoyl-CoA + Glycerol 3-phosphate => Coenzyme A + LysoPA(22:1(13Z)/0:0); enzyme: Glycerol-3-phosphate acyltransferase (GNPAT)
3. LysoPA(22:1(13Z)/0:0) + Oleoyl-CoA => Coenzyme A + PA(22:1(13Z)/18:1(9Z)); enzyme: 1-Acyl-sn-glycerol-3-phosphate acyltransferase
4. PA(22:1(13Z)/18:1(9Z)) + Water => DG(22:1(13Z)/18:1(9Z)/0:0) + Phosphate; enzyme: Phosphatidate phosphatase
5. DG(22:1(13Z)/18:1(9Z)/0:0) + Docosahexaenoyl-CoA => TG(22:1(13Z)/18:1(9Z)/22:6(4Z,7Z,10Z,13Z,16Z,19Z)) + Coenzyme A; enzyme: Diacylglycerol O-acyltransferase

Pathway: De Novo Triacylglycerol Biosynthesis TG(22:1(13Z)/18:1(9Z)/22:6(4Z,7Z,10Z,13Z,16Z,19Z)) (PW157751)